One subsystem of filtered-Reactions.tbl (DriesClose/Validation-PaRMMoSaHN), a genome-scale metabolic model of an organism or community that the file does not name: 19 reactions and 3 genes.

1. ATP:2'-deoxy-5-hydroxymethylcytidine-5'-diphosphate phosphotransferase, EC 2.7.4.6
   ATP + 2'-Deoxy-5-hydroxymethylcytidine-5'-diphosphate ⇌ ADP + 2'-Deoxy-5-hydroxymethylcytidine-5'-triphosphate  (cytosol)
   Genes: HFBJIN_01030

2. ATP:UDP phosphotransferase, EC 2.7.4.6
   ATP + UDP ⇌ ADP + UTP  (cytosol)
   Genes: HFBJIN_01030

3. ATP:GDP phosphotransferase, EC 2.7.4.6
   ATP + GDP ⇌ ADP + GTP  (cytosol)
   Genes: HFBJIN_01030

4. ATP:nucleoside-diphosphate phosphotransferase, EC 2.7.4.6
   ATP + NDP ⇌ ADP + NTP  (cytosol)
   Genes: HFBJIN_01030

5. ATP:CDP phosphotransferase, EC 2.7.4.6
   ATP + CDP ⇌ ADP + CTP  (cytosol)
   Genes: HFBJIN_01030

6. ATP:IDP phosphotransferase, EC 2.7.4.6
   ATP + IDP ⇌ ADP + ITP  (cytosol)
   Genes: HFBJIN_01030

7. ATP:dTMP phosphotransferase, EC 2.7.4.12, 2.7.4.13, 2.7.4.9
   H+ + ATP + dTMP ⇌ ADP + dTDP  (cytosol)
   Genes: HFBJIN_00725

8. ATP:dTDP phosphotransferase, EC 2.7.4.6
   ATP + dTDP ⇌ ADP + TTP  (cytosol)
   Genes: HFBJIN_01030

9. ATP:dUMP phosphotransferase, EC 2.7.4.12, 2.7.4.13, 2.7.4.9
   H+ + ATP + dUMP ⇌ ADP + dUDP  (cytosol)
   Genes: HFBJIN_00725

10. ATP:dUDP phosphotransferase, EC 2.7.4.6
   ATP + dUDP ⇌ ADP + dUTP  (cytosol)
   Genes: HFBJIN_01030

11. ATP:dIDP phosphotransferase, EC 2.7.4.6
   ATP + dIDP ⇌ ADP + dITP  (cytosol)
   Genes: HFBJIN_01030

12. ATP:dADP phosphotransferase, EC 2.7.4.6
   ATP + dADP ⇌ ADP + dATP  (cytosol)
   Genes: HFBJIN_01030

13. ATP:dGDP phosphotransferase, EC 2.7.4.6
   ATP + dGDP ⇌ ADP + dGTP  (cytosol)
   Genes: HFBJIN_01030

14. ATP:dCDP phosphotransferase, EC 2.7.4.6
   ATP + dCDP ⇌ ADP + dCTP  (cytosol)
   Genes: HFBJIN_01030

15. 2'-Deoxyadenosine 5'-diphosphate:oxidized-thioredoxin 2'-oxidoreductase, EC 1.17.4.1
   ADP + trdrd → H2O + dADP + trdox  (cytosol)
   Genes: HFBJIN_01145

16. 2'-Deoxyribonucleoside diphosphate:oxidized-thioredoxin 2'-oxidoreductase, EC 1.17.4.1
   H2O + trdox + 2'-Deoxyribonucleoside diphosphate ⇌ trdrd + Ribonucleoside diphosphate  (cytosol)
   Genes: HFBJIN_01145

17. 2'-Deoxyguanosine 5'-diphosphate:oxidized-thioredoxin 2'-oxidoreductase, EC 1.17.4.1
   GDP + trdrd → H2O + dGDP + trdox  (cytosol)
   Genes: HFBJIN_01145

18. 2'-Deoxyuridine 5'-diphosphate:oxidized-thioredoxin 2'-oxidoreductase, EC 1.17.4.1
   UDP + trdrd → H2O + dUDP + trdox  (cytosol)
   Genes: HFBJIN_01145

19. 2'-Deoxycytidine diphosphate:oxidized-thioredoxin 2'-oxidoreductase, EC 1.17.4.1
   CDP + trdrd → H2O + dCDP + trdox  (cytosol)
   Genes: HFBJIN_01145

Genes: HFBJIN_01030, HFBJIN_00725, HFBJIN_01145

Subsystem: pyrimidine deoxyribonucleotides de novo biosynthesis III